Path2Models BMID000000140517: Arachidonic acid metabolism
Organism: Polynucleobacter necessarius subsp. necessarius (strain STIR1)
3 reactions and 2 genes.
The model assigns no subsystems; reactions are grouped by the KEGG pathway of their KEGG reaction, so a group may be only a fragment of its pathway. Arrows are two-way because the pipeline did not curate directions.

1. Glutathione: 15-HPETE oxidoreductase, EC 1.11.1.9
   15(S)-HPETE(1-) + 2 glutathione ⇌ glutathione disulfide(2-) + H2O + 15(S)-HETE(1-)  (intracellular)
   Genes: Pnec_1677

2. Glutathione: 5-HPETE oxidoreductase, EC 1.11.1.9
   2 glutathione + 5(S)-HPTE ⇌ glutathione disulfide(2-) + H2O + 5-hydroxy-6E,8Z,11Z,14Z-icosatetraenoate  (intracellular)
   Genes: Pnec_1677

3. (5-Glutamyl)-peptide:amino-acid 5-glutamyltransferase, EC 2.3.2.2
   H(+) + an L-amino acid + leukotriene C4 ⇌ 5-L-glutamyl amino acid + leukotriene D4  (intracellular)
   Genes: Pnec_0745